Cardiolipin Biosynthesis CL(18:4(6Z,9Z,12Z,15Z)/18:4(6Z,9Z,12Z,15Z)/18:0/16:0) (SMP0298158)

Organism: Mus musculus
Category: Metabolite Pathway / Metabolic

Summary
Cardiolipin (CL) is an important component of the inner mitochondrial membrane where it constitutes about 20% of the total lipid composition. It is essential for the optimal function of numerous enzymes that are involved in mitochondrial energy metabolism (Wikipedia). Cardiolipin biosynthesis occurs mainly in the mitochondria, but there also exists an alternative synthesis route for CDP-diacylglycerol that takes place in the endoplasmic reticulum. This second route may supplement this pathway. All membrane-localized enzymes are coloured dark green in the image. First, dihydroxyacetone phosphate (or glycerone phosphate) from glycolysis is used by the cytosolic enzyme glycerol-3-phosphate dehydrogenase [NAD(+)] to synthesize sn-glycerol 3-phosphate. Second, the mitochondrial outer membrane enzyme glycerol-3-phosphate acyltransferase esterifies an acyl-group to the sn-1 position of sn-glycerol 3-phosphate to form 1-acyl-sn-glycerol 3-phosphate (lysophosphatidic acid or LPA). Third, the enzyme 1-acyl-sn-glycerol-3-phosphate acyltransferase converts LPA into phosphatidic acid (PA or 1,2-diacyl-sn-glycerol 3-phosphate) by esterifying an acyl-group to the sn-2 position of the glycerol backbone. PA is then transferred to the inner mitochondrial membrane to continue cardiolipin synthesis. Fourth, magnesium-dependent phosphatidate cytidylyltransferase catalyzes the conversion of PA into CDP-diacylglycerol. Fifth, CDP-diacylglycerol--glycerol-3-phosphate 3-phosphatidyltransferase synthesizes phosphatidylglycerophosphate (PGP). Sixth, phosphatidylglycerophosphatase and protein-tyrosine phosphatase dephosphorylates PGP to form phosphatidylglycerol (PG). Last, cardiolipin synthase catalyzes the synthesis of cardiolipin by transferring a phosphatidyl group from a second CDP-diacylglycerol to PG. It requires a divalent metal cation cofactor.

References
PMID 3027100, PMID 3755721, PMID 3015943, PMID 1721057, PMID 16682971, PMID 16141072